Path2Models BMID000000140264: Thiamine metabolism
Organism: Escherichia coli O1:K1 / APEC
13 reactions and 11 genes.
The model assigns no subsystems; reactions are grouped by the KEGG pathway of their KEGG reaction, so a group may be only a fragment of its pathway. Arrows are two-way because the pipeline did not curate directions.

1. L-cysteine:[ThiI] sulfurtransferase (MNXR48815_i), EC 2.8.1.7
   L-cysteine zwitterion + [Enzyme]-cysteine <=> L-alanine zwitterion + [Enzyme]-S-sulfanylcysteine  (intracellular)
   Genes: APECO1_3995 or APECO1_757

2. R07461 (MNXR17315_i)
   [Enzyme]-S-sulfanylcysteine + C15813 <=> C15814  (intracellular)
   Genes: APECO1_1588

3. ATP:4-methyl-5-(2-hydroxyethyl)-thiazole 2-phosphotransferase (MNXR2946_i), EC 2.7.1.50
   H(+) + ADP + 4-methyl-5-(2-phosphonatooxyethyl)thiazole(2-) <=> ATP + 5-(2-hydroxyethyl)-4-methylthiazole  (intracellular)
   Genes: APECO1_4441

4. ATP:4-amino-2-methyl-5-phosphomethylpyrimidine phosphotransferase (MNXR55840_i), EC 2.7.4.7
   2-Methyl-4-amino-5-hydroxymethylpyrimidine diphosphate + ADP <=> ATP + 4-amino-2-methyl-5-phosphonatomethylpyrimidine(2-)  (intracellular)
   Genes: APECO1_4442

5. ATP:4-amino-5-hydroxymethyl-2-methylpyrimidine 5-phosphotransferase (MNXR2985_i), EC 2.7.1.49
   H(+) + ADP + 4-amino-2-methyl-5-phosphonatomethylpyrimidine(2-) <=> ATP + 4-amino-5-hydroxymethyl-2-methylpyrimidine  (intracellular)
   Genes: APECO1_4442

6. R03472 (MNXR15334_i)
   4-amino-5-hydroxymethyl-2-methylpyrimidine <=> 5-amino-1-(5-phosphonato-D-ribosyl)imidazol-3-ium  (intracellular)
   Genes: APECO1_2481

7. 2-methyl-4-amino-5-hydroxymethylpyrimidine-diphosphate:4-methyl-5-(2-phosphoethyl)-thiazole 2-methyl-4-aminopyridine-5-methenyltransferase (MNXR55960_i), EC 2.5.1.3
   H(+) + 2-Methyl-4-amino-5-hydroxymethylpyrimidine diphosphate + 4-methyl-5-(2-phosphonatooxyethyl)thiazole(2-) <=> diphosphate(3-) + thiamine(1+) monophosphate(2-)  (intracellular)
   Genes: APECO1_24812

8. ATP:[ThiS] adenylyltransferase (MNXR17314_i), EC 2.7.7.73
   diphosphate(3-) + C15813 <=> C15810 + ATP  (intracellular)
   Genes: APECO1_2482

9. ATP:thiamin-phosphate phosphotransferase (MNXR55959_i), EC 2.7.4.16
   ATP + thiamine(1+) monophosphate(2-) <=> ADP + Thiamine diphosphate  (intracellular)
   Genes: APECO1_1593

10. Thiamin diphosphate phosphohydrolase (MNXR55934_i), EC 3.6.1.15
   H2O + Thiamine diphosphate <=> H(+) + thiamine(1+) monophosphate(2-) + phosphate  (intracellular)
   Genes: APECO1_1593

11. ATP:thiamine phosphotransferase (MNXR59332_i), EC 2.7.1.89
   H(+) + thiamine(1+) monophosphate(2-) + ADP <=> ATP + Thiamine  (intracellular)
   Genes: APECO1_187

12. thiamin monophosphate phosphohydrolase (MNXR59333_i), EC 3.1.3.-
   H2O + thiamine(1+) monophosphate(2-) <=> phosphate + Thiamine  (intracellular)
   Genes: APECO1_187

13. 1-Deoxy-D-xylulose-5-phosphate pyruvate-lyase (carboxylating) (MNXR1819_i), EC 2.2.1.7
   H(+) + pyruvate + D-glyceraldehyde 3-phosphate <=> CO(2) + 1-deoxy-D-xylulose 5-phosphate(2-)  (intracellular)
   Genes: APECO1_1590

Genes: APECO1_1593, APECO1_187, APECO1_1588, APECO1_3995, APECO1_757, APECO1_2482, APECO1_2481, APECO1_4441, APECO1_4442, APECO1_24812, APECO1_1590